blankName (saracardoso/Metabolic_Models): genome-scale metabolic model of Homo sapiens
File SMC01_SMC01-T_Proliferative CD4 Tcells.xml.gz in the GitHub repository saracardoso/Metabolic_Models.

The model has 11894 reactions, 7131 metabolites and 3052 genes. Metabolites by compartment: cytosol 2708, extracellular 1599, mitochondria 817, endoplasmic reticulum 783, peroxisome 422, lysosome 395, Golgi apparatus 286, nucleus 120, inner mitochondria 1.

Subsystems (reactions, genes):
- Transport reactions: 4034, 586
- Exchange/demand reactions: 1497, 0
- Drug metabolism: 572, 55
- Fatty acid oxidation: 455, 65
- Peptide metabolism: 242, 0
- Bile acid biosynthesis: 230, 97
- Formation and hydrolysis of cholesterol esters: 173, 4
- Leukotriene metabolism: 169, 205
- Carnitine shuttle (endoplasmic reticular): 131, 7
- Xenobiotics metabolism: 122, 98
- Sphingolipid metabolism: 120, 134
- Nucleotide metabolism: 118, 159
- Arachidonic acid metabolism: 118, 107
- Carnitine shuttle (mitochondrial): 112, 8
- Phenylalanine, tyrosine and tryptophan biosynthesis: 106, 109
- Purine metabolism: 104, 138
- Glycerophospholipid metabolism: 94, 109
- Inositol phosphate metabolism: 87, 108
- N-glycan metabolism: 84, 69
- Keratan sulfate degradation: 76, 13
- Omega-3 fatty acid metabolism: 75, 53
- Glycerolipid metabolism: 74, 66
- Pyrimidine metabolism: 73, 75
- Steroid metabolism: 73, 92
- Fatty acid activation (cytosolic): 67, 17
- Arginine and proline metabolism: 65, 53
- Glycine, serine and threonine metabolism: 63, 50
- Retinol metabolism: 63, 99
- Fatty acid biosynthesis: 62, 22
- Acyl-CoA hydrolysis: 62, 8
- Estrogen metabolism: 62, 71
- Folate metabolism: 62, 18
- Prostaglandin biosynthesis: 61, 39
- Beta oxidation of even-chain fatty acids (mitochondrial): 59, 13
- Keratan sulfate biosynthesis: 59, 22
- Cholesterol metabolism: 57, 31
- Carnitine shuttle (cytosolic): 56, 3
- Fatty acid activation (endoplasmic reticular): 55, 11
- Tyrosine metabolism: 53, 40
- Miscellaneous: 53, 68
- Valine, leucine, and isoleucine metabolism: 52, 48
- Beta oxidation of even-chain fatty acids (peroxisomal): 50, 9
- Blood group biosynthesis: 49, 16
- Tricarboxylic acid cycle and glyoxylate/dicarboxylate metabolism: 47, 53
- Chondroitin / heparan sulfate biosynthesis: 45, 44
- Vitamin E metabolism: 45, 55
- Chondroitin sulfate degradation: 44, 17
- Glycolysis / Gluconeogenesis: 40, 81
- Cysteine and methionine metabolism: 40, 39
- Glycosphingolipid biosynthesis-lacto and neolacto series: 40, 25
- Omega-6 fatty acid metabolism: 39, 38
- Starch and sucrose metabolism: 38, 31
- Beta oxidation of unsaturated fatty acids (n-9) (peroxisomal): 38, 9
- Beta oxidation of odd-chain fatty acids (mitochondrial): 38, 12
- Alanine, aspartate and glutamate metabolism: 37, 37
- Lysine metabolism: 37, 46
- Protein degradation: 35, 21
- Pyruvate metabolism: 33, 47
- Bile acid recycling: 33, 16
- Amino sugar and nucleotide sugar metabolism: 32, 31
- Fatty acid biosynthesis (unsaturated): 32, 15
- Glycosphingolipid biosynthesis-ganglio series: 32, 24
- Nicotinate and nicotinamide metabolism: 32, 48
- Fatty acid biosynthesis (even-chain): 30, 6
- Eicosanoid metabolism: 30, 32
- Heparan sulfate degradation: 30, 13
- Pentose phosphate pathway: 29, 29
- Fatty acid biosynthesis (odd-chain): 29, 1
- Linoleate metabolism: 29, 61
- Androgen metabolism: 29, 23
- Glycosylphosphatidylinositol (GPI)-anchor biosynthesis: 29, 25
- Vitamin D metabolism: 28, 10
- Cholesterol biosynthesis 1 (Bloch pathway): 27, 21
- Biopterin metabolism: 27, 12
- Pool reactions: 25, 19
- Protein assembly: 24, 13
- Beta oxidation of poly-unsaturated fatty acids (mitochondrial): 22, 11
- Galactose metabolism: 21, 29
- Propanoate metabolism: 21, 45
- Acylglycerides metabolism: 21, 39
- Beta oxidation of phytanic acid (peroxisomal): 21, 24
- Beta oxidation of unsaturated fatty acids (n-9) (mitochondrial): 21, 14
- Glycosphingolipid metabolism: 21, 78
- Isolated: 21, 474
- Aminoacyl-tRNA biosynthesis: 20, 20
- Fatty acid elongation (even-chain): 20, 15
- O-glycan metabolism: 19, 33
- Beta oxidation of di-unsaturated fatty acids (n-6) (peroxisomal): 19, 11
- Beta oxidation of di-unsaturated fatty acids (n-6) (mitochondrial): 19, 16
- Pantothenate and CoA biosynthesis: 19, 15
- Porphyrin metabolism: 18, 18
- Fructose and mannose metabolism: 17, 27
- Glutathione metabolism: 17, 33
- Beta oxidation of unsaturated fatty acids (n-7) (mitochondrial): 17, 14
- Cholesterol biosynthesis 3 (Kandustch-Russell pathway): 16, 9
- Pentose and glucuronate interconversions: 15, 13
- Histidine metabolism: 15, 45
- Tryptophan metabolism: 14, 19
- Biotin metabolism: 14, 4
- Beta-alanine metabolism: 13, 19
- Beta oxidation of branched-chain fatty acids (mitochondrial): 13, 10
- Serotonin and melatonin biosynthesis: 13, 29
- Metabolism of other amino acids: 12, 9
- Fatty acid elongation (odd-chain): 12, 15
- Fatty acid desaturation (even-chain): 12, 6
- Dietary fiber binding: 12, 0
- Glucocorticoid biosynthesis: 11, 8
- Ascorbate and aldarate metabolism: 11, 8
- Vitamin B6 metabolism: 11, 8
- Oxidative phosphorylation: 10, 100
- ROS detoxification: 10, 4
- Terpenoid backbone biosynthesis: 10, 8
- Glycosphingolipid biosynthesis-globo series: 10, 13
- Ubiquinone synthesis: 10, 3
- Artificial reactions: 9, 0
- Protein modification: 8, 205
- Sulfur metabolism: 8, 7
- C5-branched dibasic acid metabolism: 8, 3
- Carnitine shuttle (peroxisomal): 8, 7
- Beta oxidation of unsaturated fatty acids (n-7) (peroxisomal): 8, 9
- Ether lipid metabolism: 8, 40
- Phosphatidylinositol phosphate metabolism: 8, 9
- Butanoate metabolism: 7, 18
- Riboflavin metabolism: 6, 13
- Thiamine metabolism: 6, 3
- Vitamin A metabolism: 6, 7
- Phenylalanine metabolism: 6, 3
- Cholesterol biosynthesis 2: 4, 3
- Heme synthesis: 4, 2
- Vitamin B12 metabolism: 3, 2
- Heme degradation: 3, 3
- CoA synthesis: 3, 1
- Fatty acid desaturation (odd-chain): 2, 2
- Urea cycle: 2, 1
- Hippurate metabolism: 2, 0
- Lipoic acid metabolism: 1, 1
- Beta oxidation of odd-chain fatty acids (peroxisomal): 1, 0
- Vitamin C metabolism: 1, 0
- Vitamin B2 metabolism: 1, 1
- CoA catabolism: 1, 0

Biomass reaction Protein pool for biomass reaction: 0.0721 glycyl-tRNA(gly) + 0.0801 L-alanyl-tRNA(ala) + 0.0512 L-arginyl-tRNA(arg) + 0.0375 L-asparaginyl-tRNA(asn) + 0.0556 L-aspartyl-tRNA(asp) + 0.0183 L-cysteinyl-tRNA(cys) + 0.0428 L-glutaminyl-tRNA(gln) + 0.0783 L-glutamyl-tRNA(glu) + 0.0228 L-histidyl-tRNA(his) + 0.0442 L-isoleucyl-tRNA(ile) + 0.0911 L-leucyl-tRNA(leu) + 0.0719 L-lysyl-tRNA(lys) + 0.0222 L-methionyl-tRNA(met) + 0.0368 L-phenylalanyl-tRNA(phe) + 0.051 L-prolyl-tRNA(pro) + 0.0661 L-seryl-tRNA(ser) + 0.0535 L-threonyl-tRNA(thr) + 0.0098 L-tryptophanyl-tRNA(trp) + 0.0281 L-tyrosyl-tRNA(tyr) + 0.0667 L-valyl-tRNA(val) => 0.0801 tRNA(ala) + 0.0512 tRNA(arg) + 0.0375 tRNA(asn) + 0.0556 tRNA(asp) + 0.0183 tRNA(cys) + 0.0428 tRNA(gln) + 0.0783 tRNA(glu) + 0.0721 tRNA(gly) + 0.0228 tRNA(his) + 0.0442 tRNA(ile) + 0.0911 tRNA(leu) + 0.0719 tRNA(lys) + 0.0222 tRNA(met) + 0.0368 tRNA(phe) + 0.051 tRNA(pro) + 0.0661 tRNA(ser) + 0.0535 tRNA(thr) + 0.0098 tRNA(trp) + 0.0281 tRNA(tyr) + 0.0667 tRNA(val) + protein pool biomass

Biomass reaction Lipid pool for biomass reaction: 0.1155 cholesterol + 0.0115 cholesterol-ester pool + 0.0205 CL pool + 0.5029 PC-LD pool + 0.1905 PE-LD pool + 0.0692 PI pool + 0.019 PS-LD pool + 0.0613 SM pool + 0.0096 PG-CL pool => lipid pool biomass